One subsystem of AGORA2 Roseburia hominis A2 183, a genome-scale metabolic model of Roseburia hominis A2 183, version 2.01: 10 reactions and 10 genes.

reaction | equation | compartment | EC | gene rule | PMID
D-Fructose 1-Phosphate D-Glyceraldehyde-3-Phosphate-Lyase | D-Fructose 1-phosphate <-> Dihydroxyacetone phosphate + D-Glyceraldehyde | cytosol | 4.1.2.13 | g.26995.CDS.277 | -
Rhamnulose-1-phosphate aldolase | L-Rhamnulose 1-phosphate <-> Dihydroxyacetone phosphate + (S)-lactaldehyde | cytosol | 4.1.2.19 | g.26995.CDS.1682 | -
Hexokinase (D-Fructose:ATP) | ATP + D-Fructose -> ADP + D-Fructose 6-phosphate + H+ | cytosol | 2.7.1.1, 2.7.1.4 | - | -
Mannose-6-Phosphate Isomerase | D-Mannose 6-phosphate <-> D-Fructose 6-phosphate | cytosol | 5.3.1.8 | g.26995.CDS.2317 | -
Mannose-1-Phosphate Guanylyltransferase (GDP) | GDP + H+ + D-Mannose 1-phosphate -> GDP-alpha-D-mannose(2-) + phosphate | cytosol | 2.7.7.22 | g.26995.CDS.2714 | -
GDP-D-Mannose Dehydratase | GDP-alpha-D-mannose(2-) -> GDP-4-dehydro-6-deoxy-alpha-D-mannose(2-) + H2O | cytosol | 4.2.1.47 | g.26995.CDS.2886 | -
GDP-L-Fucose Synthase | GDP-4-dehydro-6-deoxy-alpha-D-mannose(2-) + H+ + NADPH -> GDP-L-fucose(2-) + NADP+ | cytosol | 1.1.1.271 | g.26995.CDS.2516 | -
Alpha-galactosidase (EC 3.2.1.22) | H2O + mannotriose (beta-1,4) <-> D-Galactose + Melibiose | cytosol | 3.2.1.22 | g.26995.CDS.1966 or g.26995.CDS.2952 | -
L-rhamnose isomerase | L-Rhamnose <-> L-Rhamnulose | cytosol | 5.3.1.14 | g.26995.CDS.1903 | -
rhamnulokinase | ATP + L-Rhamnulose -> ADP + H+ + L-Rhamnulose 1-phosphate | cytosol | 2.7.1.5 | g.26995.CDS.1744 | -

Subsystem: Fructose and mannose metabolism